Gut microbiome atlas model msp_1570: Glycerolipid metabolism
Organism: Porphyromonas asaccharolytica (metagenomic species pangenome msp_1570)
9 reactions.
The model file names no subsystems; reactions are grouped by the subsystem or pathway that their identifiers have in BiGG, VMH, KEGG or MetaCyc, so a group may be only a fragment of its pathway.

1. Glycerol:NAD+ oxidoreductase, EC 1.1.1.1, 1.1.1.2, 1.1.1.21, 1.1.1.72
   NADH + H+ + D-Glyceraldehyde -> NAD + Glycerol  (cytosol)

2. Glycerol:NADP+ oxidoreductase, EC 1.1.1.1, 1.1.1.2, 1.1.1.21, 1.1.1.72
   NADPH + H+ + D-Glyceraldehyde -> NADP + Glycerol  (cytosol)

3. 1-acylglycerol-3-phosphate O-acyltransferase, EC 2.3.1.51
   1-Acyl-sn-glycerol 3-phosphate + Acyl-CoA -> CoA + 1,2-diacyl-sn-glycerol 3-phosphate  (cytosol)

4. Digalactosyl-diacylglycerol galactohydrolase, EC 3.2.1.22
   H2O + DGDG -> Galactose + MGDG  (cytosol)

5. ATP:1,2-diacylglycerol 3-phosphotransferase, EC 2.7.1.107
   ATP + 1,2-Diacyl-sn-glycerol -> ADP + 1,2-diacyl-sn-glycerol 3-phosphate  (cytosol)

6. UDPglucose:1,2-diacylglycerol 3-D-glucosyltransferase, EC 2.4.1.157
   UDP-glucose + 1,2-Diacyl-sn-glycerol <-> UDP + Glcbeta1->3acyl2Gro  (cytosol)

7. Diglucosyl diacylglycerol synthase, EC 2.4.1.-
   UDP-glucose + Glcbeta1->3acyl2Gro <-> UDP + Diglucosyl-diacylglycerol  (cytosol)

8. Phosphatidylglycerol:membrane-derived-oligosaccharide-D-glucose, EC 2.7.8.20
   Phosphatidylglycerol + Diglucosyl-diacylglycerol <-> 1,2-Diacyl-sn-glycerol + Glycerophosphoglycoglycerolipid  (cytosol)

9. UDP-sulfoquinovose:diacylglycerol alpha-D-sulfoquinovosyltransferase, EC 2.4.1.-
   UDP-6-sulfoquinovose + 1,2-Diacyl-sn-glycerol <-> UDP + SQDG  (cytosol)